O-Antigen repeat unit biosynthesis - Mycobacterium tuberculosis EAI5
KEGG pathway mtx00542
Organism: Mycobacterium tuberculosis EAI5 (Prokaryotes > Bacteria > Actinomycetota > Mycobacterium)
The steps and any description are KEGG's general ones. This genome's genes are matched to them by orthology.
Class: Metabolism > Glycan biosynthesis and metabolism

[Genes]
M943_06815: UDP-phosphate alpha-N-acetylglucosaminyl 1-phosphate transferase [K02851; EC 2.7.8.33, 2.7.8.35]
